Pathway: DNA replication - Bacillus amyloliquefaciens DSM 7
KEGG pathway bao03030
Organism: Bacillus amyloliquefaciens DSM 7 (Prokaryotes > Bacteria > Bacilli > Bacillus)
The steps and any description are KEGG's general ones. This genome's genes are matched to them by orthology.
Class: Genetic Information Processing > Replication and repair

A complex network of interacting proteins and enzymes is required for DNA replication. Generally, DNA replication follows a multistep enzymatic pathway. At the DNA replication fork, a DNA helicase (DnaB or MCM complex) precedes the DNA synthetic machinery and unwinds the duplex parental DNA in cooperation with the SSB or RPA. On the leading strand, replication occurs continuously in a 5 to 3 direction, whereas on the lagging strand, DNA replication occurs discontinuously by synthesis and joining of short Okazaki fragments. In prokaryotes, the leading strand replication apparatus consists of a DNA polymerase (pol III core), a sliding clamp (beta), and a clamp loader (gamma delta complex). The DNA primase (DnaG) is needed to form RNA primers. Normally, during replication of the lagging-strand DNA template, an RNA primer is removed either by an RNase H or by the 5 to 3 exonuclease activity of DNA pol I, and the DNA ligase joins the Okazaki fragments. In eukaryotes, three DNA polymerases (alpha, delta, and epsilon) have been identified. DNA primase forms a permanent complex with DNA polymerase alpha. PCNA and RFC function as a clamp and a clamp loader. FEN 1 and RNase H1 remove the RNA from the Okazaki fragments and DNA ligase I joins the DNA.

Genes:
  dnaE (BAMF_2726): DNA polymerase III (alpha subunit) [K02337; EC 2.7.7.7]
  polC (BAMF_1730): DNA polymerase III (alpha subunit) [K03763; EC 2.7.7.7]
  dnaX (BAMF_0020): DNA polymerase III (gamma and tau subunits) [K02343; EC 2.7.7.7]
  holB (BAMF_0031): DNA polymerase III delta' subunit [K02341; EC 2.7.7.7]
  holA (BAMF_2453): DNA polymerase III, delta subunit [K02340; EC 2.7.7.7]
  dnaN (BAMF_0002): DNA polymerase III (beta subunit) [K02338; EC 2.7.7.7]
  dnaC1 (BAMF_0836): Replicative DNA helicase [K02314; EC 5.6.2.3]
  BAMF_0894: Replicative DNA helicase [K02314; EC 5.6.2.3]
  dnaC3 (BAMF_3862): replicative DNA helicase [K02314; EC 5.6.2.3]
  dnaG (BAMF_2419): DNA primase [K02316; EC 2.7.7.101]
  ssbB (BAMF_3476): single-strand DNA-binding protein [K03111]
  ssbA (BAMF_3905): single-strand DNA-binding protein [K03111]
  ypeP (BAMF_2097): putative ribonuclease [K03469; EC 3.1.26.4]
  ypdQ (BAMF_2099): conserved hypothetical protein [K03469; EC 3.1.26.4]
  rnhB (BAMF_1677): ribonuclease HII [K03470; EC 3.1.26.4]
  rnhC (BAMF_2668): ribonuclease HIII [K03471; EC 3.1.26.4]
  polA3 (BAMF_2712): DNA polymerase I [K02335; EC 2.7.7.7]
  ligA (BAMF_0657): DNA ligase [K01972; EC 6.5.1.2]
